Pentose and glucuronate interconversions - Pseudomonas sp. W03
KEGG pathway pswo00040
Organism: Pseudomonas sp. W03 (Prokaryotes > Bacteria > other Gammaproteobacteria > Pseudomonas)
Derived from the reference map by orthology, which does not show that the pathway is active here.
Class: Metabolism > Carbohydrate metabolism

[Reactions]
UDP-glucose <=> UDP-glucuronate. UDP-glucose + H2O + 2 NAD+ <=> UDP-glucuronate + 2 NADH + 2 H+ (R00286, EC 1.1.1.22). Catalysed by UDPglucose 6-dehydrogenase: SD196_04825.
D-Glucose 1-phosphate => UDP-glucose. UTP + D-Glucose 1-phosphate <=> Diphosphate + UDP-glucose (R00289, EC 2.7.7.9). Catalysed by UTP--glucose-1-phosphate uridylyltransferase: galU (SD196_11400).
2,5-Dioxopentanoate => 2-Oxoglutarate. 2,5-Dioxopentanoate + NADP+ + H2O <=> 2-Oxoglutarate + NADPH + H+ (R00264, EC 1.2.1.26). Catalysed by 2,5-dioxopentanoate dehydrogenase: SD196_03905.
D-Ribulose 5-phosphate <=> D-Xylulose 5-phosphate (R01529, EC 5.1.3.1). Catalysed by ribulose-phosphate 3-epimerase: rpe (SD196_02680).
